Phospholipid Biosynthesis CL(14:0/16:0/16:1(9Z)/14:0) (SMP0595896)

Organism: Bacteroides coprocola
Category: Metabolite Pathway / Metabolic
Propagated by homology from SMP0001052

Metabolites
acyl-[acp] ; a holo-[acyl-carrier protein]; Carbon dioxide; CDP-DG(14:0/16:0); CDP-DG(16:1(9Z)/14:0); CL(14:0/16:0/16:1(9Z)/14:0); Coenzyme A; Cytidine monophosphate; Cytidine triphosphate; Dihydroxyacetone phosphate; Ethanolamine; Glycerol; Glycerol 3-phosphate; Hydrogen Ion; L-Serine; LysoPA(14:0/0:0); NADP; NADPH; PA(14:0/16:0); PE(14:0/16:0); PG(14:0/16:0); PG(16:1(9Z)/14:0); PGP(16:1(9Z)/14:0); Phosphate; PS(14:0/16:0); Pyrophosphate; Tetradecanoyl-CoA ; Water

Summary
Phospholipids are membrane components in E. coli. The major phospholipids of E. coli are phosphatidylethanolamine, phosphatidylglycerol, and cardiolipin. All phospholipids contain sn-glycerol-3-phosphate esterified with fatty acids at the sn-1 and sn-2 positions. The reaction starts from a glycerone phosphate (dihydroxyacetone phosphate) produced in glycolysis. The glycerone phosphate is transformed into an sn-glycerol 3-phosphate (glycerol 3 phosphate) by NADPH-driven glycerol-3-phosphate dehydrogenase. sn-Glycerol 3-phosphate is transformed to a 1-acyl-sn-glycerol 3-phosphate (lysophosphatidic acid). This can be achieved by an sn-glycerol-3-phosphate acyltransferase that interacts either with a long-chain acyl-CoA or with an acyl-[acp]. The 1-acyl-sn-glycerol 3-phosphate is transformed into a 1,2-diacyl-sn-glycerol 3-phosphate (phosphatidic acid) through a 1-acylglycerol-3-phosphate O-acyltransferase. This compound is then converted into a CPD-diacylglycerol through a CTP phosphatidate cytididyltransferase. CPD-diacylglycerol can be transformed either into an L-1-phosphatidylserine or an L-1-phosphatidylglycerol-phosphate through a phosphatidylserine synthase or a phosphatidylglycerophosphate synthase, respectively. The L-1-phosphatidylserine transforms into L-1-phosphatidylethanolamine through a phosphatidylserine decarboxylase. On the other hand, L-1-phosphatidylglycerol-phosphate gets transformed into an L-1-phosphatidyl-glycerol through a phosphatidylglycerophosphatase. These 2 products combine to produce a cardiolipin and an ethanolamine. The L-1 phosphatidyl-glycerol can also interact with cardiolipin synthase resulting in a glycerol and a cardiolipin.